AGORA2 Turicibacter sanguinis PC909: Thiamine metabolism
Organism: Turicibacter sanguinis PC909
6 reactions and 5 genes.

reaction | equation | compartment | EC | gene rule | PMID
HETZK: hydroxyethylthiazole kinase | 4-Methyl-5-(2-hydroxyethyl)-thiazole + ATP => 4-Methyl-5-(2-phosphoethyl)-thiazole + ADP + H+ | cytosol | 2.7.1.50 | CUW_RS13500 | -
TMPPP: thiamine-phosphate diphosphorylase | 2-Methyl-4-amino-5-hydroxymethylpyrimidine diphosphate + 4-Methyl-5-(2-phosphoethyl)-thiazole + H+ => Diphosphate + Thiamin monophosphate | cytosol | 2.5.1.3 | CUW_RS13505 | -
HMPK1: hydroxymethylpyrimidine kinase (ATP) | 4-Amino-5-hydroxymethyl-2-methylpyrimidine + ATP => 4-Amino-2-methyl-5-phosphomethylpyrimidine + ADP + H+ | cytosol | 2.7.1.49 | CUW_RS13510 | -
PMPK: phosphomethylpyrimidine kinase | 4-Amino-2-methyl-5-phosphomethylpyrimidine + ATP => 2-Methyl-4-amino-5-hydroxymethylpyrimidine diphosphate + ADP | cytosol | 2.7.4.7 | CUW_RS13510 | -
THZPSN: thiazole phosphate synthesis | ATP + L-cysteine + 1-deoxy-D-xylulose 5-phosphate + L-tyrosine => 4-Hydroxy-benzyl alcohol + 4-Methyl-5-(2-phosphoethyl)-thiazole + L-alanine + AMP + CO2 + H2O + H+ + Diphosphate | cytosol | - | unknown genes and CUW_RS11050 and unknown gene | -
TMDPK: Thiamin Pyrophosphokinase (Ec 2.7.6.2) | ATP + Thiamin => AMP + H+ + Thiamine diphosphate | cytosol | 2.7.6.2 | CUW_RS04515 | -

Genes: CUW_RS13500, CUW_RS13510, CUW_RS11050, CUW_RS04515, CUW_RS13505